Methanococcus_maripaludis_S2_SEED_model (marichards/methanococcus): Lipopolysaccharide biosynthesis
Organism: Methanococcus maripaludis S2
16 reactions.
The model file names no subsystems; reactions are grouped by the subsystem or pathway that their identifiers have in BiGG, VMH, KEGG or MetaCyc, so a group may be only a fragment of its pathway.

1. CTP:3-deoxy-D-manno-octulosonate cytidylyltransferase, EC 2.7.7.38
   KDO + CTP -> PPi + CMP-KDO  (cytosol)
   Genes: unknown gene

2. 3-deoxy-D-manno-octulosonic acid transferase, EC 2.-.-.-
   Lipid IV(A) + CMP-KDO -> KDO-lipid IV(A) + CMP  (cytosol)
   Genes: unknown gene

3. 3-deoxy-D-manno-octulosonic acid transferase, EC 2.-.-.-
   KDO-lipid IV(A) + CMP-KDO -> kdo2-lipid iva + CMP  (cytosol)
   Genes: unknown gene

4. Endotoxin Synthesis (lauroyl transferase), EC 2.3.1.-
   Dodecanoyl-ACP + kdo2-lipid iva -> ACP + Lauroyl-KDO2-lipid IV(A)  (cytosol)
   Genes: unknown gene

5. Endotoxin Synthesis (myristoyl transferase), EC 2.3.1.-
   Lauroyl-KDO2-lipid IV(A) + Myristoyl-ACP -> kdo2-lipid a + ACP  (cytosol)
   Genes: unknown gene

6. (R)-3-Hydroxytetradecanoly-[acyl-carrier-protein]:UDP-N-acetyl-, EC 2.3.1.129
   HMA + UDP-N-acetylglucosamine -> ACP + UDP-3-O-(beta-hydroxymyristoyl)-N-acetylglucosamine  (cytosol)
   Genes: unknown gene

7. UDP-3-O-acetylglucosamine deacetylase, EC 3.5.1.-
   H2O + UDP-3-O-(beta-hydroxymyristoyl)-N-acetylglucosamine -> UDP-3-O-(beta-hydroxymyristoyl)-D-glucosamine + Acetate  (cytosol)
   Genes: unknown gene

8. UDP-3-O-(3-hydroxymyristoyl)glucosamine acyltransferase, EC 2.3.1.-
   HMA + UDP-3-O-(beta-hydroxymyristoyl)-D-glucosamine -> ACP + H+ + UDP-2,3-bis(3-hydroxytetradecanoyl)glucosamine  (cytosol)
   Genes: unknown gene

9. UDP-2,3-bis(3-hydroxytetradecanoyl)glucosamine diphosphatase, EC 3.6.1.-
   H2O + UDP-2,3-bis(3-hydroxytetradecanoyl)glucosamine -> UMP + Lipid X  (cytosol)
   Genes: unknown gene

10. UDP-2,3-bis(3-hydroxytetradecanoyl)-beta-D-glucosamine:2,3-bis-(3-, EC 2.4.1.182
   Lipid X + UDP-2,3-bis(3-hydroxytetradecanoyl)glucosamine -> UDP + Lipid A disaccharide  (cytosol)
   Genes: unknown gene

11. ATP:2,3,2',3'-tetrakis(3-hydroxytetradecanoyl)-D-glucosaminyl-beta-, EC 2.7.1.130
   ATP + Lipid A disaccharide -> Lipid IV(A) + ADP  (cytosol)
   Genes: unknown gene

12. sedoheptulose 7-phosphate isomerase, EC 5.-.-.-
   Sedoheptulose7-phosphate -> D-Glycero-D-manno-heptose7-phosphate  (cytosol)
   Genes: unknown gene

13. D-glycero-D-manno-heptose 7-phosphate kinase, EC 2.7.-.-
   ATP + D-Glycero-D-manno-heptose7-phosphate -> D-Glycero-D-manno-heptose1-7-bisphosphate + ADP  (cytosol)
   Genes: unknown gene

14. D-glycero-D-manno-heptose 1,7-bisphosphate phosphatase, EC 3.1.-.-
   H2O + D-Glycero-D-manno-heptose1-7-bisphosphate -> H+ + Phosphate + D-Glycero-D-manno-heptose1-phosphate  (cytosol)
   Genes: unknown gene

15. D-glycero-D-manno-hepose 1-phosphate adenyltransferase, EC 2.7.-.-
   ATP + D-Glycero-D-manno-heptose1-phosphate -> ADP-D-glycero-D-manno-heptose + PPi  (cytosol)
   Genes: unknown gene

16. ADP-D-glycero-D-manno-heptose 6-epimerase, EC 5.1.3.20
   ADP-D-glycero-D-manno-heptose -> ADP-L-glycero-D-manno-heptose  (cytosol)
   Genes: unknown gene